One subsystem of sMtb_BiGG_Identifiers (Braden-Griebel/mycogeneexplorer), a genome-scale metabolic model of Mycobacterium tuberculosis H37Rv: 8 reactions and 7 genes.
The model file names no subsystems; reactions are grouped by the subsystem or pathway that their identifiers have in BiGG, VMH, KEGG or MetaCyc, so a group may be only a fragment of its pathway.

- 3-Methyl-2-oxobutanoic acid + Lipoamide -> S-(2-Methylpropanoyl)-dihydrolipoamide + CO2 in the cytosol. BKDA2, encoded by bkdA and bkdB.
- S-(2-Methylpropanoyl)-dihydrolipoamide + Coenzyme A <-> Dihydrolipoamide + 2-Methylpropanoyl-CoA in the cytosol. BKDC, encoded by bkdC.
- S-(2-Methylbutanoyl)-dihydrolipoamide + Coenzyme A <-> 2-Methylbutanoyl-CoA + Dihydrolipoamide in the cytosol. S-2-methylbutanoyl-CoA enzyme N6-dihydrolipoyllysine, encoded by bkdC.
- 10 Water + 10 Triacylglycerol -> 10 1,2-Diacyl-sn-glycerol + Icosanoic acid + 2 Hexadecanoic acid + hexacosanoate + Tetracosanoic acid + Nonadecanoic acid + 3 Stearate + Pentadecanoic acid in the cytosol. LIPY, encoded by lipY.
- 20 H+ + Hexanoyl-CoA + 5 Malonyl-CoA + 5 (S)-Methylmalonyl-CoA + 20 NADPH -> 10 CO2 + 11 Coenzyme A + 9 Water + 20 NADP+ + PENTA-METHYL-TRICONTANOYL in the cytosol. PKS121, encoded by pks12.
- Coenzyme A + PENTA-METHYL-TRICONTANOYL -> Water + PENTA-METHYL-TRICONTANOYL-COA in the cytosol. PKS122, encoded by pks12.
- Mycocerosic acid synthase + Palmitoyl-CoA -> Coenzyme A + hexadecanoyl-MAS in the cytosol. MAS3, encoded by mas.
- 15 H+ + hexadecanoyl-MAS + Malonyl-CoA + 7 (S)-Methylmalonyl-CoA + 15 NADPH -> 8 CO2 + 7 Coenzyme A + 7 Water + hydroxyphthioceranoyl-CoA + Mycocerosic acid synthase + 15 NADP+ in the cytosol. PKS2, encoded by pks2.

Genes: bkdA, bkdB, lipY, mas, bkdC, pks12, pks2

Subsystem: Lipid Metabolism